Path2Models BMID000000140565: Pentose and glucuronate interconversions
Organism: Yersinia enterocolitica subsp. palearctica serotype O:9 / biotype 3 (strain 105.5R(r))
22 reactions and 21 genes.
The model assigns no subsystems; reactions are grouped by the KEGG pathway of their KEGG reaction, so a group may be only a fragment of its pathway. Arrows are two-way because the pipeline did not curate directions.

- D-xylulose 5-phosphate(2-) <=> D-ribulose 5-phosphate(2-) in the intracellular. D-Ribulose-5-phosphate 3-epimerase (EC 5.1.3.1), encoded by YE105_C3686.
- H(+) + D-ribulose 5-phosphate(2-) + ADP <=> ATP + D-Ribulose in the intracellular. ATP:D-ribulose 5-phosphotransferase (EC 2.7.1.16, 2.7.1.47), encoded by YE105_C2206.
- H(+) + 3-dehydro-L-gulonate 6-phosphate + ADP <=> ATP + 3-dehydro-L-gulonate in the intracellular. ATP:3-dehydro-L-gulonate 6-phosphotransferase (EC 2.7.1.53), encoded by YE105_C1655.
- L-arabinopyranose <=> L-Ribulose in the intracellular. L-Arabinose aldose-ketose-isomerase (EC 5.3.1.4), encoded by YE105_C2207.
- H(+) + ADP + L-ribulose 5-phosphate(2-) <=> L-Ribulose + ATP in the intracellular. ATP:L-ribulose 5-phosphotransferase (EC 2.7.1.16), encoded by YE105_C2206.
- D-xylulose 5-phosphate(2-) <=> L-ribulose 5-phosphate(2-) in the intracellular. L-ribulose-5-phosphate 4-epimerase (EC 5.1.3.4), encoded by YE105_C2231.
- H(+) + D-xylulose 5-phosphate(2-) + ADP <=> ATP + D-Xylulose in the intracellular. ATP:D-xylulose 5-phosphotransferase (EC 2.7.1.17), encoded by YE105_C3851.
- D-xylose <=> D-Xylulose in the intracellular. D-xylose aldose-ketose-isomerase (EC 5.3.1.5), encoded by YE105_C3850.
- H(+) + L-xylulose 5-phosphate(2-) + ADP <=> ATP + L-Xylulose in the intracellular. ATP:L-xylulose 5-phosphotransferase (EC 2.7.1.53), encoded by YE105_C1655.
- H(+) + diphosphate(3-) + UDP-D-glucose(2-) <=> H(+) + UTP (3-) + alpha-D-glucose 1-phosphate(2-) in the intracellular. UTP:alpha-D-glucose-1-phosphate uridylyltransferase (EC 2.7.7.9), encoded by YE105_C1502 or YE105_C1503.
- D-glucopyranuronate <=> D-fructuronate in the intracellular. D-glucuronate aldose-ketose-isomerase (EC 5.3.1.12), encoded by YE105_C3408.
- H(+) + NADH(2-) + D-fructuronate <=> D-mannonate + NAD(+) in the intracellular. D-Mannonate:NAD+ 5-oxidoreductase (EC 1.1.1.57), encoded by YE105_C2677.
- H2O + 2-dehydro-3-deoxy-D-gluconate <=> D-mannonate in the intracellular. D-mannonate hydro-lyase (EC 4.2.1.8), encoded by YE105_C2675.
- H2O + UDP-D-glucose(2-) + 2 NAD(+) <=> 3 H(+) + 2 NADH(2-) + UDP-alpha-D-glucuronate(3-) in the intracellular. UDP-glucose:NAD+ 6-oxidoreductase (EC 1.1.1.22), encoded by YE105_C2285.
- H(+) + NADH(2-) + D-Tagaturonate <=> D-altronate + NAD(+) in the intracellular. D-Altronate:NAD+ 3-oxidoreductase (EC 1.1.1.57, 1.1.1.58), encoded by YE105_C3407.
- H2O + 2-dehydro-3-deoxy-D-gluconate <=> D-altronate in the intracellular. D-altronate hydro-lyase (2-dehydro-3-deoxy-D-gluconate-forming) (EC 4.2.1.7), encoded by YE105_C3406.
- H(+) + NADH(2-) + 3-deoxy-D-glycero-hexo-2,5-diulosonate <=> 2-dehydro-3-deoxy-D-gluconate + NAD(+) in the intracellular. 2-Dehydro-3-deoxy-D-gluconate:NAD+ 5-oxidoreductase (EC 1.1.1.125, 1.1.1.127), encoded by YE105_C1967.
- D-Tagaturonate <=> alpha-D-galacturonate in the intracellular. D-Galacturonate aldose-ketose-isomerase (EC 5.3.1.12), encoded by YE105_C3408.
- H2O + a pectin <=> methanol + Pectate in the intracellular. Pectin pectylhydrolase (EC 3.1.1.11), encoded by YE105_C0560.
- 4-(4-deoxy-alpha-D-gluc-4-enuronosyl)-D-galacturonate + Pectate <=> Pectate in the intracellular. (1->4)-alpha-D-galacturonan reducing-end-disaccharide-lyase (EC 4.2.2.2, 4.2.2.9), encoded by YE105_C3787 or YE105_C1965.
- 2 5-dehydro-4-deoxy-D-glucuronate <=> 4-(4-deoxy-alpha-D-gluc-4-enuronosyl)-D-galacturonate in the intracellular. 4-(4-deoxy-alpha-D-galact-4-enuronosyl)-D-galacturonate lyase (EC 4.2.2.6), encoded by YE105_C1955.
- 5-dehydro-4-deoxy-D-glucuronate <=> 3-deoxy-D-glycero-hexo-2,5-diulosonate in the intracellular. 5-Dehydro-4-deoxy-D-glucuronate ketol-isomerase (EC 5.3.1.17), encoded by YE105_C1968.

Genes: YE105_C3686, YE105_C1655, YE105_C2207, YE105_C2206, YE105_C2231, YE105_C3851, YE105_C3850, YE105_C1502, YE105_C1503, YE105_C2285, YE105_C3408, YE105_C2677, YE105_C2675, YE105_C3406, YE105_C3407, YE105_C0560, YE105_C3787, YE105_C1965, YE105_C1955, YE105_C1968, YE105_C1967